One subsystem of AGORA2 Escherichia coli P0304777 14, a genome-scale metabolic model of Escherichia coli P0304777 14, version 2.01: 8 reactions and 13 genes.

1. (5-Glutamyl)-peptide:amino-acid 5-glutamyltransferase, EC 2.3.2.2
   L-3-Cyanoalanine + L-glutamate + H+ <-> gamma-Glutamyl-beta-cyanoalanine + H2O  (cytosol)
   Genes: ECP030477714_RS20060
   MetaNetX MNXR74185

2. (5-Glutamyl)-peptide:amino-acid 5-glutamyltransferase, EC 2.3.2.2
   L-3-Cyanoalanine + L-glutamate + 2 H+ -> gamma-Glutamyl-3-aminopropiononitrile + CO2 + H2O  (cytosol)
   Genes: ECP030477714_RS20060
   MetaNetX MNXR79647

3. Alanyl Aminopeptidase (Cys-Gly), EC 3.4.11.1, 3.4.11.2, 3.4.11.23, 3.4.13.-, 3.4.13.18
   L-cysteinylglycine + H2O -> L-cysteine + Glycine  (cytosol)
   Genes: ECP030477714_RS02370 or ECP030477714_RS24725 or ECP030477714_RS14220 or ECP030477714_RS06205 or ECP030477714_RS02850 or ECP030477714_RS05670 or ECP030477714_RS15135 or (ECP030477714_RS05670 or ECP030477714_RS25265)
   Rhea 28786; KEGG R00899; MetaNetX MNXR95828

4. Gamma-Glutamylcysteine Synthetase, EC 6.3.2.2
   ATP + L-cysteine + L-glutamate -> ADP + gamma-L-Glutamyl-L-cysteine + H+ + phosphate  (cytosol)
   Genes: ECP030477714_RS16160
   Rhea 13288; KEGG R00894; MetaNetX MNXR100074

5. Glutathione Synthetase, EC 6.3.2.3
   ATP + gamma-L-Glutamyl-L-cysteine + Glycine -> ADP + Reduced glutathione + H+ + phosphate  (cytosol)
   Genes: ECP030477714_RS17635
   Rhea 13560; KEGG R00497; MetaNetX MNXR100450

6. Glutathione Peroxidase, EC 1.11.1.9
   2 Reduced glutathione + Hydrogen peroxide -> Oxidized glutathione + 2 H2O  (cytosol)
   Genes: ECP030477714_RS10550
   MetaNetX MNXR2828

7. glutathione disulfide reductase, EC 1.8.1.7
   2 Reduced glutathione + NADP+ <-> Oxidized glutathione + H+ + NADPH  (cytosol)
   Genes: ECP030477714_RS20445
   MetaNetX MNXR2826

8. Gamma-glutamyltransferase, EC 2.3.2.2
   L-cysteinylglycine + L-glutamate -> Reduced glutathione + H2O  (cytosol)
   Genes: ECP030477714_RS20060
   MetaNetX MNXR31648

Subsystem: Glutathione metabolism